Pathway: Biosynthesis of cofactors - Sphingomonas naphthae (part 1 of 2)
KEGG pathway snap01240
Organism: Sphingomonas naphthae (Prokaryotes > Bacteria > Alphaproteobacteria > Sphingomonas)
Derived from the reference map by orthology, which does not show that the pathway is active here.
Class: Pathway map

## Cobalamin biosynthesis, cobyrinate a,c-diamide => cobalamin (module M00122, complete in this genome)
Step 1: Cob(II)yrinate a,c diamide => Adenosyl cobyrinate a,c diamide. 2 ATP + 2 Cob(II)yrinate a,c diamide + [Reduced NADPH---hemoprotein reductase] <=> 2 Triphosphate + 2 Adenosyl cobyrinate a,c diamide + [Oxidized NADPH---hemoprotein reductase] (R12184, EC 2.5.1.17). Catalysed by cob(I)alamin adenosyltransferase: PQ455_17280; cob(I)alamin adenosyltransferase: cobO (PQ455_03220).
Step 2: Adenosyl cobyrinate a,c diamide => Adenosyl cobyrinate hexaamide. Adenosyl cobyrinate a,c diamide + 4 L-Glutamine + 4 ATP + 4 H2O <=> Adenosyl cobyrinate hexaamide + 4 L-Glutamate + 4 Orthophosphate + 4 ADP (R05225, EC 6.3.5.10). Catalysed by adenosylcobyric acid synthase: PQ455_07200.
Step 3: Adenosyl cobyrinate hexaamide => Adenosyl cobinamide. ATP + Adenosyl cobyrinate hexaamide + (R)-1-Aminopropan-2-ol <=> ADP + Orthophosphate + Adenosyl cobinamide (R07302, EC 6.3.1.10). Catalysed by cobalamin biosynthesis protein CobC: PQ455_11985; adenosylcobinamide-phosphate synthase: cbiB (PQ455_11990).
Step 4: Adenosyl cobinamide => Adenosyl cobinamide phosphate. Adenosyl cobinamide + ATP <=> Adenosyl cobinamide phosphate + ADP (R05221, EC 2.7.1.156). Catalysed by adenosylcobinamide kinase / adenosylcobinamide-phosphate guanylyltransferase: cobU (PQ455_10605). Alternatively: Adenosyl cobinamide + GTP <=> Adenosyl cobinamide phosphate + GDP (R06558, EC 2.7.1.156). Catalysed by adenosylcobinamide kinase / adenosylcobinamide-phosphate guanylyltransferase: cobU.
* Alternative to steps 3-4: Adenosyl cobyrinate hexaamide => Adenosyl cobinamide phosphate. Adenosyl cobyrinate hexaamide + D-1-Aminopropan-2-ol O-phosphate + ATP <=> Adenosyl cobinamide phosphate + ADP + Orthophosphate (R06529, EC 6.3.1.10). Catalysed by cobalamin biosynthesis protein CobC: PQ455_11985; adenosylcobinamide-phosphate synthase: cbiB.
Step 5: Adenosyl cobinamide phosphate => Adenosine-GDP-cobinamide. Adenosyl cobinamide phosphate + GTP <=> Adenosine-GDP-cobinamide + Diphosphate (R05222, EC 2.7.7.62). Catalysed by adenosylcobinamide kinase / adenosylcobinamide-phosphate guanylyltransferase: cobU.
Step 6: New starting compound: Dimethylbenzimidazole => N1-(5-Phospho-alpha-D-ribosyl)-5,6-dimethylbenzimidazole. Nicotinate D-ribonucleotide + Dimethylbenzimidazole <=> Nicotinate + N1-(5-Phospho-alpha-D-ribosyl)-5,6-dimethylbenzimidazole + H+ (R04148, EC 2.4.2.21). Catalysed by nicotinate-nucleotide--dimethylbenzimidazole phosphoribosyltransferase: cobT (PQ455_12005).
Step 7: N1-(5-Phospho-alpha-D-ribosyl)-5,6-dimethylbenzimidazole => alpha-Ribazole. N1-(5-Phospho-alpha-D-ribosyl)-5,6-dimethylbenzimidazole + H2O <=> alpha-Ribazole + Orthophosphate (R04594, EC 3.1.3.73). Catalysed by alpha-ribazole phosphatase: PQ455_12000.
Step 8: Adenosine-GDP-cobinamide + alpha-Ribazole => Cobamide coenzyme. Cobamide coenzyme + GMP <=> Adenosine-GDP-cobinamide + alpha-Ribazole (R05223, EC 2.7.8.26). Catalysed by adenosylcobinamide-GDP ribazoletransferase: PQ455_11995.

## Tetrahydrofolate biosynthesis, GTP => THF (module M00126, complete in this genome)
Step 1: GTP => Formamidopyrimidine nucleoside triphosphate. GTP + H2O <=> Formamidopyrimidine nucleoside triphosphate (R00428, EC 3.5.4.16). Catalysed by GTP cyclohydrolase IA: folE (PQ455_08475).
Step 2: Formamidopyrimidine nucleoside triphosphate => 2,5-Diaminopyrimidine nucleoside triphosphate. Formamidopyrimidine nucleoside triphosphate + H2O <=> 2,5-Diaminopyrimidine nucleoside triphosphate + Formate (R05046, EC 3.5.4.16). Catalysed by GTP cyclohydrolase IA: folE.
Step 3: 2,5-Diaminopyrimidine nucleoside triphosphate <=> 2,5-Diamino-6-(5'-triphosphoryl-3',4'-trihydroxy-2'-oxopentyl)-amino-4-oxopyrimidine (R05048, EC 3.5.4.16). Catalysed by GTP cyclohydrolase IA: folE.
Step 4: 2,5-Diamino-6-(5'-triphosphoryl-3',4'-trihydroxy-2'-oxopentyl)-amino-4-oxopyrimidine => 7,8-Dihydroneopterin 3'-triphosphate. 7,8-Dihydroneopterin 3'-triphosphate + H2O <=> 2,5-Diamino-6-(5'-triphosphoryl-3',4'-trihydroxy-2'-oxopentyl)-amino-4-oxopyrimidine (R04639, EC 3.5.4.16). Catalysed by GTP cyclohydrolase IA: folE.
Step 5: 7,8-Dihydroneopterin 3'-triphosphate => Dihydroneopterin phosphate. Reaction R04638. No gene is listed for this step.
Step 6: Dihydroneopterin phosphate => 7,8-Dihydroneopterin. Reaction R04621. No gene is listed for this step.
* Alternative to steps 5-6: 7,8-Dihydroneopterin 3'-triphosphate => 7,8-Dihydroneopterin. 7,8-Dihydroneopterin 3'-triphosphate + 3 H2O <=> 7,8-Dihydroneopterin + 3 Orthophosphate (R04620, EC 3.1.3.1). Catalysed by alkaline phosphatase D: PQ455_01000, PQ455_03465, family.
Step 7: 7,8-Dihydroneopterin => 6-(Hydroxymethyl)-7,8-dihydropterin. 7,8-Dihydroneopterin <=> Glycolaldehyde + 6-(Hydroxymethyl)-7,8-dihydropterin (R03504, EC 4.1.2.25). Catalysed by 7,8-dihydroneopterin aldolase/epimerase/oxygenase: PQ455_13050.
Step 8: 6-(Hydroxymethyl)-7,8-dihydropterin => 6-Hydroxymethyl-7,8-dihydropterin diphosphate. ATP + 6-(Hydroxymethyl)-7,8-dihydropterin <=> AMP + 6-Hydroxymethyl-7,8-dihydropterin diphosphate (R03503, EC 2.7.6.3). Catalysed by 2-amino-4-hydroxy-6-hydroxymethyldihydropteridine diphosphokinase: folK (PQ455_11540).
Step 9: From the product of step 7: 6-(Hydroxymethyl)-7,8-dihydropterin => Dihydropteroate. 6-(Hydroxymethyl)-7,8-dihydropterin + 4-Aminobenzoate <=> Dihydropteroate + H2O (R03066, EC 2.5.1.15). Catalysed by dihydropteroate synthase: folP (PQ455_10250).
Step 10: From the product of step 8: 6-Hydroxymethyl-7,8-dihydropterin diphosphate => Dihydropteroate. 6-Hydroxymethyl-7,8-dihydropterin diphosphate + 4-Aminobenzoate <=> Diphosphate + Dihydropteroate (R03067, EC 2.5.1.15). Catalysed by dihydropteroate synthase: folP.
Step 11: Dihydropteroate => Dihydrofolate. ATP + Dihydropteroate + L-Glutamate <=> ADP + Orthophosphate + Dihydrofolate (R02237, EC 6.3.2.12, 6.3.2.17). Catalysed by dihydrofolate synthase / folylpolyglutamate synthase: PQ455_08760.
Step 12: Dihydrofolate <=> Tetrahydrofolate. Tetrahydrofolate + NAD+ <=> Dihydrofolate + NADH + H+ (R00936, EC 1.5.1.3). Catalysed by dihydrofolate reductase: PQ455_02080. Alternatively: Tetrahydrofolate + NADP+ <=> Dihydrofolate + NADPH + H+ (R00939, EC 1.5.1.3). Catalysed by dihydrofolate reductase: PQ455_02080.

## Pyrimidine ribonucleotide biosynthesis, UMP => UDP/UTP,CDP/CTP (module M00052, complete in this genome)
Step 1: UMP <=> UDP. ATP + UMP <=> ADP + UDP (R00158, EC 2.7.4.22). Catalysed by uridylate kinase: pyrH (PQ455_07640).
Step 2: UDP <=> UTP. ATP + UDP <=> ADP + UTP (R00156, EC 2.7.4.6). Catalysed by nucleoside-diphosphate kinase: ndk (PQ455_08350).
Step 3: UTP => CTP. ATP + UTP + Ammonia <=> ADP + Orthophosphate + CTP (R00571, EC 6.3.4.2). Catalysed by CTP synthase: PQ455_12660. Alternatively: ATP + UTP + L-Glutamine + H2O <=> ADP + Orthophosphate + CTP + L-Glutamate (R00573, EC 6.3.4.2). Catalysed by CTP synthase: PQ455_12660.
Step 4: CTP <=> CDP. ATP + CDP <=> ADP + CTP (R00570, EC 2.7.4.6). Catalysed by nucleoside-diphosphate kinase: ndk.

## NAD biosynthesis, aspartate => quinolinate => NAD (module M00115, complete in this genome)
Step 1: L-Aspartate => Iminoaspartate. L-Aspartate + Oxygen <=> Iminoaspartate + Hydrogen peroxide (R00481, EC 1.4.3.16). Catalysed by L-aspartate oxidase: nadB (PQ455_17050).
Step 2: Iminoaspartate => Quinolinate. Quinolinate + 2 H2O + Orthophosphate <=> Iminoaspartate + Glycerone phosphate (R04292, EC 2.5.1.72). Catalysed by quinolinate synthase: nadA (PQ455_06095).
Step 3: Quinolinate => Nicotinate D-ribonucleotide. Nicotinate D-ribonucleotide + Diphosphate + CO2 <=> Quinolinate + 5-Phospho-alpha-D-ribose 1-diphosphate (R03348, EC 2.4.2.19). Catalysed by nicotinate-nucleotide pyrophosphorylase (carboxylating): nadC (PQ455_10705).
Step 4: Nicotinate D-ribonucleotide => Deamino-NAD+. ATP + Nicotinate D-ribonucleotide <=> Diphosphate + Deamino-NAD+ (R03005, EC 2.7.7.18). Catalysed by nicotinate-nucleotide adenylyltransferase: PQ455_10670.
Step 5: Deamino-NAD+ => NAD+. ATP + Deamino-NAD+ + L-Glutamine + H2O <=> AMP + Diphosphate + NAD+ + L-Glutamate (R00257, EC 6.3.5.1). Catalysed by NAD+ synthase (glutamine-hydrolysing): PQ455_13915.

## Coenzyme A biosynthesis, pantothenate => CoA (module M00120, complete in this genome)
Step 1: Pantothenate => D-4'-Phosphopantothenate. ATP + Pantothenate <=> ADP + D-4'-Phosphopantothenate (R03018, EC 2.7.1.33). Catalysed by type I pantothenate kinase: coaA (PQ455_12990).
Step 2: D-4'-Phosphopantothenate => (R)-4'-Phosphopantothenoyl-L-cysteine. CTP + D-4'-Phosphopantothenate + L-Cysteine <=> CMP + Diphosphate + (R)-4'-Phosphopantothenoyl-L-cysteine (R04231, EC 6.3.2.5). Catalysed by phosphopantothenoylcysteine decarboxylase / phosphopantothenate---cysteine ligase: PQ455_09770.
Step 3: (R)-4'-Phosphopantothenoyl-L-cysteine => Pantetheine 4'-phosphate. (R)-4'-Phosphopantothenoyl-L-cysteine <=> Pantetheine 4'-phosphate + CO2 (R03269, EC 4.1.1.36). Catalysed by phosphopantothenoylcysteine decarboxylase / phosphopantothenate---cysteine ligase: PQ455_09770.
Step 4: Pantetheine 4'-phosphate => Dephospho-CoA. ATP + Pantetheine 4'-phosphate <=> Diphosphate + Dephospho-CoA (R03035, EC 2.7.7.3). Catalysed by pantetheine-phosphate adenylyltransferase: coaD (PQ455_08615).
Step 5: Dephospho-CoA => CoA. ATP + Dephospho-CoA <=> ADP + CoA (R00130, EC 2.7.1.24). Catalysed by dephospho-CoA kinase: coaE (PQ455_16955).

## Molybdenum cofactor biosynthesis, GTP => molybdenum cofactor (module M00880, complete in this genome)
Step 1: GTP => (8S)-3',8-Cyclo-7,8-dihydroguanosine 5'-triphosphate. GTP + S-Adenosyl-L-methionine + Reduced acceptor <=> (8S)-3',8-Cyclo-7,8-dihydroguanosine 5'-triphosphate + 5'-Deoxyadenosine + L-Methionine + Acceptor (R09394, EC 4.1.99.22). Catalysed by GTP 3',8-cyclase: moaA (PQ455_01695).
Step 2: (8S)-3',8-Cyclo-7,8-dihydroguanosine 5'-triphosphate => Precursor Z. (8S)-3',8-Cyclo-7,8-dihydroguanosine 5'-triphosphate + H2O <=> Precursor Z + Diphosphate (R11372, EC 4.6.1.17). Catalysed by cyclic pyranopterin monophosphate synthase: moaC (PQ455_08815).
Step 3: Precursor Z => Molybdopterin. Precursor Z + 2 Thiocarboxy-[sulfur-carrier protein] <=> Molybdopterin + 2 Sulfur-carrier protein (R09395, EC 2.8.1.12). Catalysed by molybdopterin synthase catalytic subunit: PQ455_07065.
Step 4: Molybdopterin => Adenylated molybdopterin. ATP + Molybdopterin <=> Diphosphate + Adenylated molybdopterin (R09726, EC 2.7.7.75). Catalysed by molybdopterin adenylyltransferase: moaB (PQ455_06190).
Step 5: Adenylated molybdopterin => Molybdoenzyme molybdenum cofactor. Adenylated molybdopterin + Molybdate <=> Molybdoenzyme molybdenum cofactor + AMP + H2O (R09735, EC 2.10.1.1). Catalysed by molybdopterin molybdotransferase: PQ455_08820.

## Adenine ribonucleotide biosynthesis, IMP => ADP,ATP (module M00049, complete in this genome)
Step 1: IMP => N6-(1,2-Dicarboxyethyl)-AMP. GTP + IMP + L-Aspartate <=> GDP + Orthophosphate + N6-(1,2-Dicarboxyethyl)-AMP (R01135, EC 6.3.4.4). Catalysed by adenylosuccinate synthase: PQ455_06955.
Step 2: N6-(1,2-Dicarboxyethyl)-AMP => AMP. N6-(1,2-Dicarboxyethyl)-AMP <=> Fumarate + AMP (R01083, EC 4.3.2.2). Catalysed by adenylosuccinate lyase: purB (PQ455_06010).
Step 3: AMP => ADP. ATP + AMP <=> 2 ADP (R00127, EC 2.7.4.3). Catalysed by adenylate kinase: PQ455_15050.
Step 4: ADP => ATP. ATP + NDP <=> ADP + Nucleoside triphosphate (R00331, EC 2.7.4.6). Catalysed by nucleoside-diphosphate kinase: ndk.

## C1-unit interconversion, prokaryotes (module M00140, complete in this genome)
Step 1: Tetrahydrofolate => 5,10-Methylenetetrahydrofolate. 5,10-Methylenetetrahydrofolate + Glycine + H2O <=> Tetrahydrofolate + L-Serine (R00945, EC 2.1.2.1). Catalysed by glycine hydroxymethyltransferase: PQ455_05710.
Step 2: 5,10-Methylenetetrahydrofolate <=> 5,10-Methenyltetrahydrofolate. 5,10-Methylenetetrahydrofolate + NADP+ <=> 5,10-Methenyltetrahydrofolate + NADPH (R01220, EC 1.5.1.5). Catalysed by methylenetetrahydrofolate dehydrogenase (NADP+) / methenyltetrahydrofolate cyclohydrolase: folD (PQ455_17620).
Step 3: 5,10-Methenyltetrahydrofolate <=> 10-Formyltetrahydrofolate. 5,10-Methenyltetrahydrofolate + H2O <=> 10-Formyltetrahydrofolate + H+ (R01655, EC 3.5.4.9). Catalysed by methylenetetrahydrofolate dehydrogenase (NADP+) / methenyltetrahydrofolate cyclohydrolase: folD.
Step 4: 10-Formyltetrahydrofolate => Tetrahydrofolate. Tetrahydrofolate + Formate + ATP <=> ADP + Orthophosphate + 10-Formyltetrahydrofolate (R00943, EC 6.3.4.3). Catalysed by formate--tetrahydrofolate ligase: PQ455_05980.

## Lipoic acid biosynthesis, plants and bacteria, octanoyl-ACP => dihydrolipoyl-E2/H (module M00881, complete in this genome)
Step 1: Octanoyl-[acp] => [Lipoyl-carrier protein E2]-N6-octanoyl-L-lysine. Octanoyl-[acp] + Lipoyl-carrier protein E2 <=> [Lipoyl-carrier protein E2]-N6-octanoyl-L-lysine + Acyl-carrier protein (R12427, EC 2.3.1.181). Catalysed by lipoyl(octanoyl) transferase: lipB (PQ455_12820).
Step 2: [Lipoyl-carrier protein E2]-N6-octanoyl-L-lysine => Enzyme N6-(dihydrolipoyl)lysine. [Lipoyl-carrier protein E2]-N6-octanoyl-L-lysine + [Fe-S] cluster scaffold protein carrying a [4Fe-4S]2+ cluster + 2 S-Adenosyl-L-methionine + 2 Reduced [2Fe-2S] ferredoxin + 8 H+ <=> Enzyme N6-(dihydrolipoyl)lysine + [Fe-S] cluster scaffold protein + 2 Hydrogen sulfide + 4 Fe2+ + 2 L-Methionine + 2 5'-Deoxyadenosine + 2 Oxidized [2Fe-2S] ferredoxin (R12423, EC 2.8.1.8). Catalysed by lipoyl synthase: lipA (PQ455_06540).
Step 3: From the substrate of step 1: Octanoyl-[acp] => [Glycine cleavage system H]-N6-octanoyl-L-lysine. Octanoyl-[acp] + Glycine cleavage system H <=> [Glycine cleavage system H]-N6-octanoyl-L-lysine + Acyl-carrier protein (R12428, EC 2.3.1.181). Catalysed by lipoyl(octanoyl) transferase: lipB.
Step 4: [Glycine cleavage system H]-N6-octanoyl-L-lysine => Dihydrolipoylprotein. [Glycine cleavage system H]-N6-octanoyl-L-lysine + [Fe-S] cluster scaffold protein carrying a [4Fe-4S]2+ cluster + 2 S-Adenosyl-L-methionine + 2 Reduced [2Fe-2S] ferredoxin + 8 H+ <=> Dihydrolipoylprotein + [Fe-S] cluster scaffold protein + 2 Hydrogen sulfide + 4 Fe2+ + 2 L-Methionine + 2 5'-Deoxyadenosine + 2 Oxidized [2Fe-2S] ferredoxin (R12424, EC 2.8.1.8). Catalysed by lipoyl synthase: lipA.

## Glutathione biosynthesis, glutamate => glutathione (module M00118, complete in this genome)
Step 1: L-Glutamate => gamma-L-Glutamyl-L-cysteine. ATP + L-Glutamate + L-Cysteine <=> ADP + Orthophosphate + gamma-L-Glutamyl-L-cysteine (R00894, EC 6.3.2.2). Catalysed by glutamate---cysteine ligase: PQ455_16700.
Step 2: gamma-L-Glutamyl-L-cysteine => Glutathione. ATP + gamma-L-Glutamyl-L-cysteine + Glycine <=> ADP + Orthophosphate + Glutathione (R00497, EC 6.3.2.3). Catalysed by glutathione synthase: gshB (PQ455_07995).

## Heme biosynthesis, plants and bacteria, glutamate => heme (module M00121, partly present)
Step 1: L-Glutamate => L-Glutamyl-tRNA(Glu). tRNA(Glu) + L-Glutamate + ATP <=> L-Glutamyl-tRNA(Glu) + Diphosphate + AMP (R05578, EC 6.1.1.17). Catalysed by glutamyl-tRNA synthetase: gltX (PQ455_09010), PQ455_15305.
Step 2: L-Glutamyl-tRNA(Glu) => (S)-4-Amino-5-oxopentanoate. Reaction R04109. No gene is listed for this step.
Step 3: (S)-4-Amino-5-oxopentanoate => 5-Aminolevulinate. 5-Aminolevulinate <=> (S)-4-Amino-5-oxopentanoate (R02272, EC 5.4.3.8). Catalysed by glutamate-1-semialdehyde 2,1-aminomutase: PQ455_11520.
Step 4: 5-Aminolevulinate => Porphobilinogen. 2 5-Aminolevulinate <=> Porphobilinogen + 2 H2O (R00036, EC 4.2.1.24). Catalysed by porphobilinogen synthase: hemB (PQ455_17870).
Step 5: Porphobilinogen => Hydroxymethylbilane. 4 Porphobilinogen + H2O <=> Hydroxymethylbilane + 4 Ammonia (R00084, EC 2.5.1.61). Catalysed by hydroxymethylbilane synthase: hemC (PQ455_16610).
Step 6: Hydroxymethylbilane => Uroporphyrinogen III. Hydroxymethylbilane <=> Uroporphyrinogen III + H2O (R03165, EC 4.2.1.75). Catalysed by uroporphyrinogen-III synthase: PQ455_16605.
Step 7: Uroporphyrinogen III => Coproporphyrinogen III. Uroporphyrinogen III <=> Coproporphyrinogen III + 4 CO2 (R03197, EC 4.1.1.37). Catalysed by uroporphyrinogen decarboxylase: hemE (PQ455_16975).
Step 8: Coproporphyrinogen III => Protoporphyrinogen IX. Coproporphyrinogen III + Oxygen <=> Protoporphyrinogen IX + 2 CO2 + 2 H2O (R03220, EC 1.3.3.3). Catalysed by coproporphyrinogen III oxidase: hemF (PQ455_12805).
Step 9: Protoporphyrinogen IX => Protoporphyrin. Protoporphyrinogen IX + 3 Acceptor <=> Protoporphyrin + 3 Reduced acceptor (R12605, EC 1.3.99.-). Catalysed by protoporphyrinogen IX oxidase: PQ455_16980.
Step 10: Protoporphyrin => Heme. Protoporphyrin + Fe2+ <=> Heme + 2 H+ (R00310, EC 4.98.1.1). Catalysed by protoporphyrin/coproporphyrin ferrochelatase: hemH (PQ455_03295).

## Riboflavin biosynthesis, plants and bacteria, GTP => riboflavin/FMN/FAD (module M00125, partly present)
Step 1: GTP => 2,5-Diamino-6-(5-phospho-D-ribosylamino)pyrimidin-4(3H)-one. GTP + 4 H2O <=> Formate + 2,5-Diamino-6-(5-phospho-D-ribosylamino)pyrimidin-4(3H)-one + 2 Orthophosphate (R00425, EC 3.5.4.25). Catalysed by GTP cyclohydrolase II: ribA (PQ455_17730); 3,4-dihydroxy 2-butanone 4-phosphate synthase / GTP cyclohydrolase II: ribB (PQ455_15325).
Step 2: 2,5-Diamino-6-(5-phospho-D-ribosylamino)pyrimidin-4(3H)-one => 5-Amino-6-(5'-phosphoribosylamino)uracil. 2,5-Diamino-6-(5-phospho-D-ribosylamino)pyrimidin-4(3H)-one + H2O <=> 5-Amino-6-(5'-phosphoribosylamino)uracil + Ammonia (R03459, EC 3.5.4.26). Catalysed by diaminohydroxyphosphoribosylaminopyrimidine deaminase / 5-amino-6-(5-phosphoribosylamino)uracil reductase: ribD (PQ455_15315).
Step 3: 5-Amino-6-(5'-phosphoribosylamino)uracil => 5-Amino-6-(5'-phospho-D-ribitylamino)uracil. 5-Amino-6-(5'-phospho-D-ribitylamino)uracil + NADP+ <=> 5-Amino-6-(5'-phosphoribosylamino)uracil + NADPH + H+ (R03458, EC 1.1.1.193). Catalysed by diaminohydroxyphosphoribosylaminopyrimidine deaminase / 5-amino-6-(5-phosphoribosylamino)uracil reductase: ribD.
Step 4: 5-Amino-6-(5'-phospho-D-ribitylamino)uracil => 5-Amino-6-(1-D-ribitylamino)uracil. Reaction R07280. No gene is listed for this step.
Step 5: New starting compound: D-Ribulose 5-phosphate => L-3,4-Dihydroxybutan-2-one 4-phosphate. D-Ribulose 5-phosphate <=> L-3,4-Dihydroxybutan-2-one 4-phosphate + Formate (R07281, EC 4.1.99.12). Catalysed by 3,4-dihydroxy 2-butanone 4-phosphate synthase / GTP cyclohydrolase II: ribB.
Step 6: 5-Amino-6-(1-D-ribitylamino)uracil + L-3,4-Dihydroxybutan-2-one 4-phosphate => 6,7-Dimethyl-8-(D-ribityl)lumazine. 5-Amino-6-(1-D-ribitylamino)uracil + L-3,4-Dihydroxybutan-2-one 4-phosphate <=> 6,7-Dimethyl-8-(D-ribityl)lumazine + 2 H2O + Orthophosphate (R04457, EC 2.5.1.78). Catalysed by 6,7-dimethyl-8-ribityllumazine synthase: ribH (PQ455_15330).
Step 7: 6,7-Dimethyl-8-(D-ribityl)lumazine => Riboflavin. 2 6,7-Dimethyl-8-(D-ribityl)lumazine <=> Riboflavin + 5-Amino-6-(1-D-ribitylamino)uracil (R00066, EC 2.5.1.9). Catalysed by riboflavin synthase: PQ455_15320.
Step 8: Riboflavin => FMN. ATP + Riboflavin <=> ADP + FMN (R00549, EC 2.7.1.26). Catalysed by riboflavin kinase / FMN adenylyltransferase: PQ455_13105.
Step 9: FMN => FAD. ATP + FMN <=> Diphosphate + FAD (R00161, EC 2.7.7.2). Catalysed by riboflavin kinase / FMN adenylyltransferase: PQ455_13105.

## Pimeloyl-ACP biosynthesis, BioC-BioH pathway, malonyl-ACP => pimeloyl-ACP (module M00572, partly present)
Step 1: Malonyl-[acyl-carrier protein] => Malonyl-[acp] methyl ester. Reaction R09543. No gene is listed for this step.
Step 2: Malonyl-[acp] methyl ester => 3-Ketoglutaryl-[acp] methyl ester. Malonyl-[acp] methyl ester + Malonyl-[acyl-carrier protein] <=> 3-Ketoglutaryl-[acp] methyl ester + CO2 + Acyl-carrier protein (R10115, EC 2.3.1.179). Catalysed by 3-oxoacyl-[acyl-carrier-protein] synthase II: fabF (PQ455_05155).
Step 3: 3-Ketoglutaryl-[acp] methyl ester => 3-Hydroxyglutaryl-[acp] methyl ester. 3-Ketoglutaryl-[acp] methyl ester + NADPH + H+ <=> 3-Hydroxyglutaryl-[acp] methyl ester + NADP+ (R10116, EC 1.1.1.100). Catalysed by 3-oxoacyl-[acyl-carrier protein] reductase: PQ455_00705, PQ455_04420, PQ455_04440, PQ455_04625, fabG (PQ455_05145), PQ455_08185, PQ455_11020, PQ455_11075, PQ455_15340.
Step 4: 3-Hydroxyglutaryl-[acp] methyl ester => Enoylglutaryl-[acp] methyl ester. 3-Hydroxyglutaryl-[acp] methyl ester <=> Enoylglutaryl-[acp] methyl ester + H2O (R10117, EC 4.2.1.59). Catalysed by 3-hydroxyacyl-[acyl-carrier-protein] dehydratase: fabZ (PQ455_07600).
Step 5: Enoylglutaryl-[acp] methyl ester => Glutaryl-[acp] methyl ester. Enoylglutaryl-[acp] methyl ester + NADPH + H+ <=> Glutaryl-[acp] methyl ester + NADP+ (R10118, EC 1.3.1.10). Catalysed by enoyl-[acyl-carrier protein] reductase I: fabI (PQ455_18270).
